Cardiolipin Biosynthesis CL(i-12:0/i-14:0/i-20:0/i-21:0) (SMP0051976, PW052884)

Organism: Homo sapiens
Category: Disease

Reactions and transport
1. NADH + Dihydroxyacetone phosphate + Hydrogen Ion => NAD + Glycerol 3-phosphate; catalysed by Glycerol-3-phosphate dehydrogenase [NAD(+)], cytoplasmic (GPD1)
2. Isododecanoyl-CoA + Glycerol 3-phosphate => Coenzyme A + LPA(i-12:0/0:0); catalysed by Glycerol-3-phosphate acyltransferase 1, mitochondrial (GPAM)
3. LPA(i-12:0/0:0) + Isotetradecanoyl-CoA => Coenzyme A + PA(i-12:0/i-14:0); catalysed by 1-acyl-sn-glycerol-3-phosphate acyltransferase epsilon (AGPAT5)
4. PA(i-12:0/i-14:0) + Cytidine triphosphate => Pyrophosphate + CDP-DG(i-12:0/i-14:0); catalysed by Phosphatidate cytidylyltransferase 2 (CDS2); EC 2.7.7.41
5. Glycerol 3-phosphate + CDP-DG(i-12:0/i-14:0) => Cytidine monophosphate + PGP(i-12:0/i-14:0); catalysed by CDP-diacylglycerol--glycerol-3-phosphate 3-phosphatidyltransferase, mitochondrial (PGS1); EC 2.7.8.5
6. PGP(i-12:0/i-14:0) + Water => PG(i-12:0/i-14:0) + Phosphate; catalysed by Phosphatidylglycerophosphatase and protein-tyrosine phosphatase 1 (PTPMT1)
7. CDP-DG(i-20:0/i-21:0) + PG(i-12:0/i-14:0) => Cytidine monophosphate + CL(i-12:0/i-14:0/i-20:0/i-21:0); catalysed by Cardiolipin synthase (CRLS1)

Linked pathways
Glycolysis via Dihydroxyacetone phosphate

Proteins
Phosphatidate cytidylyltransferase 2 (CDS2, O95674); Cardiolipin synthase (CRLS1, Q9UJA2); CDP-diacylglycerol--glycerol-3-phosphate 3-phosphatidyltransferase, mitochondrial (PGS1, Q32NB8); Glycerol-3-phosphate acyltransferase 1, mitochondrial (GPAM, Q9HCL2); Glycerol-3-phosphate dehydrogenase [NAD(+)], cytoplasmic (GPD1, P21695); Phosphatidylglycerophosphatase and protein-tyrosine phosphatase 1 (PTPMT1, Q8WUK0); 1-acyl-sn-glycerol-3-phosphate acyltransferase epsilon (AGPAT5, Q9NUQ2)

Metabolites
CDP-DG(i-12:0/i-14:0); CDP-DG(i-20:0/i-21:0); CL(i-12:0/i-14:0/i-20:0/i-21:0); Coenzyme A; Cytidine monophosphate; Cytidine triphosphate; Dihydroxyacetone phosphate; Glycerol 3-phosphate; Hydrogen Ion; Isododecanoyl-CoA; Isotetradecanoyl-CoA; LPA(i-12:0/0:0); NAD; NADH; PA(i-12:0/i-14:0); PG(i-12:0/i-14:0); PGP(i-12:0/i-14:0); Phosphate; Pyrophosphate; Water

Description
Cardiolipin (CL) is an important component of the inner mitochondrial membrane where it constitutes about 20% of the total lipid composition. It is essential for the optimal function of numerous enzymes that are involved in mitochondrial energy metabolism. (Wikipedia) Cardiolipin biosynthesis occurs mainly in the mitochondria, but there also exists an alternative synthesis route for CDP-diacylglycerol that takes place in the endoplasmic reticulum. This second route may supplement this pathway. All membrane-localized enzymes are coloured dark green in the image. First, dihydroxyacetone phosphate (or glycerone phosphate) from glycolysis is used by the cytosolic enzyme glycerol-3-phosphate dehydrogenase [NAD(+)] to synthesize sn-glycerol 3-phosphate. Second, the mitochondrial outer membrane enzyme glycerol-3-phosphate acyltransferase esterifies an acyl-group to the sn-1 position of sn-glycerol 3-phosphate to form 1-acyl-sn-glycerol 3-phosphate (lysophosphatidic acid or LPA). Third, the enzyme 1-acyl-sn-glycerol-3-phosphate acyltransferase converts LPA into phosphatidic acid (PA or 1,2-diacyl-sn-glycerol 3-phosphate) by esterifying an acyl-group to the sn-2 position of the glycerol backbone. PA is then transferred to the inner mitochondrial membrane to continue cardiolipin synthesis. Fourth, magnesium-dependent phosphatidate cytidylyltransferase catalyzes the conversion of PA into CDP-diacylglycerol. Fifth, CDP-diacylglycerol--glycerol-3-phosphate 3-phosphatidyltransferase synthesizes phosphatidylglycerophosphate (PGP). Sixth, phosphatidylglycerophosphatase and protein-tyrosine phosphatase dephosphorylates PGP to form phosphatidylglycerol (PG). Last, cardiolipin synthase catalyzes the synthesis of cardiolipin by transferring a phosphatidyl group from a second CDP-diacylglycerol to PG. It requires a divalent metal cation cofactor. Newly synthesized cardiolipins undergo remodeling, a process carried out by the enzyme tafazzin. A mutated tafazzin gene disrupts this post-synthetic remodeling and causes Barth syndrome (BTHS), an X-linked human disease (PMID: 16973164). BTHS patients seem to lack acyl specificity and consequently, many potential cardiolipin species can exist (PMID: 16226238).

References
PMID 16678169, PMID 21173190, PMID 22409430, PMID 18238778, PMID 16460752, PMID 24549054, PMID 7772607, PMID 14702039, PMID 17974005